Pantothenate and CoA biosynthesis in Agathobaculum butyriciproducens
Subsystem of 1628085.168 (emmamglass/ProbioticsAndWomensHealth), a genome-scale metabolic model of Agathobaculum butyriciproducens. It holds 14 reactions and 18 genes.
The model file names no subsystems; reactions are grouped by the subsystem or pathway that their identifiers have in BiGG, VMH, KEGG or MetaCyc, so a group may be only a fragment of its pathway.
The model names genes by KEGG entries, such as fpa:FPR_15890. These are probably homologs, not this organism's own genes.

1. Acetolactate Synthase (rxn33164_c), EC 2.2.1.6
   2 Pyruvate + H+ -> ALCTT + CO2  (cytosol)
   Genes: fpa:FPR_15890 or cpy:Cphy_3021

2. 2,3-Dihydroxy-3-Methylbutanoate:Nadp+ Oxidoreductase (Isomerizing) (rxn33637_c), EC 1.1.1.86
   NADPH + H+ + ALCTT <-> NADP + 2,3-Dihydroxy-isovalerate  (cytosol)
   Genes: ciu:G4D55_09060

3. 2,3-Dihydroxy-3-methylbutanoate hydro-lyase (rxn32553_c), EC 4.2.1.9
   2,3-Dihydroxy-isovalerate -> H2O + 3-Methyl-2-oxobutanoate  (cytosol)
   Genes: ova:OBV_03810 or meg:DKB62_02805 or fpra:CG447_06290

4. 3-CH3-2-OXOBUTANOATE-OH-CH3-XFER-RXN (rxn30578_c), EC 2.1.2.11
   3-Methyl-2-oxobutanoate + H2O + 5-10-Methylenetetrahydrofolate <-> 2-Dehydropantoate + Tetrahydrofolate  (cytosol)
   Genes: sri:SELR_26160

5. (R)-Pantoate:NADP+ 2-oxidoreductase (rxn37906_c), EC 1.1.1.169
   NADP + Pantoate <-> NADPH + H+ + 2-Dehydropantoate  (cytosol)
   Genes: sdz:Asd1617_00381 or fpra:CG447_02900 or cace:CACET_c22710

6. ATP:pantothenate 4'-phosphotransferase (rxn02128_c), EC 2.7.1.33, 2.7.1.34
   Pantetheine + ATP <-> Phosphopantetheine + ADP + H+  (cytosol)
   Genes: rch:RUM_00430 or clb:Clo1100_0134

7. Dephospho-CoA nucleotidohydrolase (rxn02176_c), EC 3.6.1.9
   H2O + Dephospho-CoA <-> AMP + 2 H+ + Phosphopantetheine  (cytosol)
   Genes: mii:BTJ40_15405

8. Pantetheine-Phosphate Adenylyltransferase (rxn32643_c), EC 2.7.7.3
   ATP + Phosphopantetheine -> PPi + Dephospho-CoA  (cytosol)
   Genes: gfe:Gferi_01630

9. Dephospho-Coa Kinase (rxn33067_c), EC 2.7.1.24
   Dephospho-CoA + ATP -> ADP + CoA + H+  (cytosol)
   Genes: eha:Ethha_2718

10. ATP:pantothenate 4'-phosphotransferase (rxn12510_c), EC 2.7.1.33
   PAN + ATP <-> 4-phosphopantothenate + ADP + H+  (cytosol)
   Genes: rch:RUM_00430 or clb:Clo1100_0134

11. (R)-4'-Phosphopantothenate:L-Cysteine Ligase (rxn09177_c), EC 6.3.2.5
   CTP + 4-phosphopantothenate + L-Cysteine -> PPi + CMP + 2 H+ + (R)-4'-Phosphopantothenoyl-L-cysteine  (cytosol)
   Genes: bfi:CIY_06350 or afg:AFULGI_00018950

12. ATP:pantothenate 4'-phosphotransferase (rxn03047_c), EC 2.7.1.33
   N-Pantothenoylcysteine + ATP <-> (R)-4'-Phosphopantothenoyl-L-cysteine + ADP + H+  (cytosol)
   Genes: rch:RUM_00430 or clb:Clo1100_0134

13. N-[(R)-4'-Phosphopantothenoyl]-L-cysteine carboxy-lyase (rxn02341_c), EC 4.1.1.36
   (R)-4'-Phosphopantothenoyl-L-cysteine + H+ -> CO2 + Phosphopantetheine  (cytosol)
   Genes: bfi:CIY_06350 or afg:AFULGI_00018950

14. CoA:apo-[acyl-carrier-protein] pantetheinephosphotransferase (rxn06023_c), EC 2.7.8.-, 2.7.8.7
   apo-ACP + CoA <-> Adenosine 3-5-bisphosphate + ACP  (cytosol)
   Genes: ccl:Clocl_1800

Genes: fpa:FPR_15890, cpy:Cphy_3021, sri:SELR_26160, ova:OBV_03810, meg:DKB62_02805, fpra:CG447_06290, ciu:G4D55_09060, rch:RUM_00430, clb:Clo1100_0134, bfi:CIY_06350, afg:AFULGI_00018950, eha:Ethha_2718, mii:BTJ40_15405, sdz:Asd1617_00381, fpra:CG447_02900, cace:CACET_c22710, gfe:Gferi_01630, ccl:Clocl_1800